One subsystem of Clostridium_acetobutylicum_ATCC_824_SEED_model (yw595/SEED), a genome-scale metabolic model of Clostridium acetobutylicum ATCC 824: 6 reactions and 6 genes.

1. Adenosyl cobinamide phosphate guanyltransferase, EC 2.7.7.62
   GTP + H+ + Adenosyl cobinamide phosphate <-> PPi + Adenosylcobinamide-GDP  (cytosol)
   Genes: peg.1540

2. Adenosylcobalamin 5'-phosphate synthase, EC 2.7.8.26
   alpha-Ribazole + Adenosylcobinamide-GDP <-> GMP + Calomide  (cytosol)
   Genes: peg.1541

3. L-threonine-O-3-phosphate carboxy-lyase, EC 4.1.1.81
   H+ + L-Threonine phosphate -> CO2 + (R)-1-Aminopropan-2-yl phosphate  (cytosol)
   Genes: peg.1526

4. adenosylcobyric acid synthase (glutamine-hydrolysing), EC 6.3.5.10
   4 H2O + 4 ATP + 4 L-Glutamine + Adenosyl cobyrinate diamide <-> 4 ADP + 4 Phosphate + 4 L-Glutamate + 4 H+ + Adenosylcobyric acid  (cytosol)
   Genes: peg.1531

5. Nicotinate-nucleotide:dimethylbenzimidazole, EC 2.4.2.21
   Nicotinate ribonucleotide + Dimethylbenzimidazole <-> H+ + Niacin + alpha-Ribazole 5'-phosphate  (cytosol)
   Genes: peg.1529

6. alpha-ribazole 5-phosphate phosphatase, EC 3.1.3.73
   H2O + alpha-Ribazole 5'-phosphate -> Phosphate + H+ + alpha-Ribazole  (cytosol)
   Genes: peg.1542

Genes: peg.1541, peg.1542, peg.1540, peg.1526, peg.1531, peg.1529

Subsystem: Cobalamin synthesis